L-asparagine biosynthesis III (tRNA-dependent) in an organism or community that the file does not name
Subsystem of akk_GCF_023516715.1 (Zhangjyfree/fast-mic-manuscript), a genome-scale metabolic model of an organism or community that the file does not name. It holds 7 reactions and 4 genes.

1. L-Glutamine amidohydrolase, EC 3.5.1.38, 3.5.1.2
   H2O + L-Glutamine → NH3 + L-Glutamate  (cytosol)
   Genes: NZ_JAMGSI010000001_1_1356

2. D-Glutamine amidohydrolase, EC 3.5.1.38, 3.5.1.2
   H2O + D-Glutamine → NH3 + D-Glutamate  (cytosol)
   Genes: NZ_JAMGSI010000001_1_1356

3. L-Asparagine amidohydrolase, EC 3.5.1.38, 3.5.1.2
   H2O + L-Asparagine → NH3 + L-Aspartate  (cytosol)
   Genes: NZ_JAMGSI010000001_1_1356

4. L-Aspartate ammonia-lyase, EC 3.5.1.38, 3.5.1.2
   L-Aspartate → NH3 + Fumarate  (cytosol)
   Genes: NZ_JAMGSI010000001_1_1356

5. L-Aspartate:tRNAAsn ligase (AMP-forming), EC 6.1.1.23
   ATP + L-Aspartate + tRNA(Asn) → PPi + H+ + AMP + Asp-tRNA(Asn)  (cytosol)
   Genes: NZ_JAMGSI010000001_1_100

6. asparaginyl-tRNA synthase (glutamine-hydrolysing), EC 6.3.5.6
   2 H2O + ATP + L-Glutamine + Asp-tRNA(Asn) → Phosphate + 2 H+ + ADP + L-Glutamate + L-Asparagine + tRNA(Asn)  (cytosol)
   Genes: NZ_JAMGSI010000001_1_1072 and NZ_JAMGSI010000003_1_1

7. L-Aspartate:tRNA(Asp) ligase (AMP-forming), EC 6.1.1.23
   ATP + L-Aspartate + tRNA(Asp) ⇌ PPi + H+ + AMP + L-Aspartyl-tRNA(Asp)  (cytosol)
   Genes: NZ_JAMGSI010000001_1_100

Genes: NZ_JAMGSI010000001_1_1356, NZ_JAMGSI010000001_1_100, NZ_JAMGSI010000001_1_1072, NZ_JAMGSI010000003_1_1